# Metabolic pathways - Paraconexibacter sp. AEG42_29 (part 6 of 6)
KEGG pathway parq01100
Organism: Paraconexibacter sp. AEG42_29 (Prokaryotes > Bacteria > Actinomycetota > Paraconexibacter)
Projected from a reference pathway through KEGG orthologs, so not all of it need apply to this organism.
Only part of this genome's gene assignments is listed here.

Further reactions:
D-Tagatose 6-phosphate <=> D-Tagatose 1,6-bisphosphate. D-Tagatose 6-phosphate + ATP <=> D-Tagatose 1,6-bisphosphate + ADP (R03236, EC 2.7.1.11). Catalysed by ATP-dependent phosphofructokinase / diphosphate-dependent phosphofructokinase: pfp.
myo-Inositol 4-phosphate <=> myo-Inositol. myo-Inositol 4-phosphate + H2O <=> myo-Inositol + Orthophosphate (R01186, EC 3.1.3.25). Catalysed by myo-inositol-1(or 4)-monophosphatase: suhB_1, suhB_2, cysQ.
Agmatine <=> N-Carbamoylputrescine. Agmatine + H2O <=> N-Carbamoylputrescine + Ammonia (R01416, EC 3.5.3.12). Catalysed by agmatine deiminase: aguA (DSM112329_01751).
N-Carbamoylputrescine <=> Putrescine. N-Carbamoylputrescine + H2O <=> Putrescine + CO2 + Ammonia (R01152, EC 3.5.1.53). Catalysed by N-carbamoylputrescine amidase: nadE_1 (DSM112329_01752).
4-Aminobutyraldehyde <=> 4-Aminobutanoate. 4-Aminobutyraldehyde + NADP+ + H2O <=> 4-Aminobutanoate + NADPH + H+ (R01986, EC 1.2.1.3). Catalysed by aldehyde dehydrogenase (NAD+): ald_2.
4-Aminobutyraldehyde <=> 4-Aminobutanoate. 4-Aminobutyraldehyde + NAD+ + H2O <=> 4-Aminobutanoate + NADH + H+ (R02549, EC 1.2.1.3). Catalysed by aldehyde dehydrogenase (NAD+): ald_2.
L-Noradrenaline <=> 3,4-Dihydroxymandelaldehyde. L-Noradrenaline + H2O + Oxygen <=> 3,4-Dihydroxymandelaldehyde + Ammonia + Hydrogen peroxide (R02532, EC 1.4.3.4). Catalysed by monoamine oxidase: DSM112329_00421.
3,4-Dihydroxymandelaldehyde <=> L-Adrenaline. L-Adrenaline + H2O + Oxygen <=> 3,4-Dihydroxymandelaldehyde + Methylamine + Hydrogen peroxide (R02919, EC 1.4.3.4). Catalysed by monoamine oxidase: DSM112329_00421.
L-Metanephrine <=> 3-Methoxy-4-hydroxyphenylglycolaldehyde. L-Metanephrine + H2O + Oxygen <=> 3-Methoxy-4-hydroxyphenylglycolaldehyde + Hydrogen peroxide + Methylamine (R04894, EC 1.4.3.4). Catalysed by monoamine oxidase: DSM112329_00421.
3,4-Dihydroxymandelaldehyde <=> 3,4-Dihydroxyphenylethyleneglycol. 3,4-Dihydroxyphenylethyleneglycol + NAD+ <=> 3,4-Dihydroxymandelaldehyde + NADH + H+ (R04880, EC 1.1.1.1). Catalysed by S-(hydroxymethyl)glutathione dehydrogenase / alcohol dehydrogenase: flhA_2.
L-Normetanephrine <=> 3-Methoxy-4-hydroxyphenylglycolaldehyde. L-Normetanephrine + H2O + Oxygen <=> 3-Methoxy-4-hydroxyphenylglycolaldehyde + Ammonia + Hydrogen peroxide (R04893, EC 1.4.3.4). Catalysed by monoamine oxidase: DSM112329_00421.
N-Methylhydantoin <=> N-Carbamoylsarcosine. ATP + N-Methylhydantoin + 2 H2O <=> ADP + Orthophosphate + N-Carbamoylsarcosine (R03187, EC 3.5.2.14). Catalysed by N-methylhydantoinase A: DSM112329_03503.
L-Glutamate 5-semialdehyde <=> L-Glutamate. L-Glutamate 5-semialdehyde + NAD+ + H2O <=> L-Glutamate + NADH + H+ (R00245, EC 1.2.1.88). Catalysed by 1-pyrroline-5-carboxylate dehydrogenase: rocA.
3'-Phosphoadenylyl sulfate <=> Adenylyl sulfate. 3'-Phosphoadenylyl sulfate + H2O <=> Adenylyl sulfate + Orthophosphate (R00508, EC 3.1.3.7). Catalysed by bifunctional oligoribonuclease and PAP phosphatase NrnA: nrnA (DSM112329_02618).
Lactose <=> alpha-D-Glucose + D-Galactose. Lactose + H2O <=> alpha-D-Glucose + D-Galactose (R01678, EC 3.2.1.23). Catalysed by beta-galactosidase: DSM112329_05241.
sn-Glycerol 3-phosphate <=> Glycerol. ATP + Glycerol <=> ADP + sn-Glycerol 3-phosphate (R00847, EC 2.7.1.30). Catalysed by glycerol kinase: glpK (DSM112329_01416).
sn-Glycerol 3-phosphate <=> Glycerone phosphate. sn-Glycerol 3-phosphate + FAD <=> Glycerone phosphate + FADH2 (R00848, EC 1.1.5.3). Catalysed by glycerol-3-phosphate dehydrogenase: glpD2 (DSM112329_02137), glpD1 (DSM112329_03936).
Acylglycerone phosphate <=> O-Alkylglycerone phosphate. Acylglycerone phosphate + Long-chain alcohol <=> O-Alkylglycerone phosphate + Long-chain acid anion (R04311, EC 2.5.1.26). Catalysed by alkyldihydroxyacetonephosphate synthase: DSM112329_03937.
cis-4-Hydroxy-D-proline <=> 1-Pyrroline-4-hydroxy-2-carboxylate. cis-4-Hydroxy-D-proline + Oxygen <=> 1-Pyrroline-4-hydroxy-2-carboxylate + Hydrogen peroxide (R04221, EC 1.4.3.3). Catalysed by D-amino-acid oxidase: aao.
Ethylene <=> Ethylene oxide. Ethylene + Oxygen + NADH + H+ <=> Ethylene oxide + NAD+ + H2O (R05444, EC 1.14.13.69). Catalysed by alkene monooxygenase beta subunit: mimC (DSM112329_04048).
CDP-diacylglycerol <=> Phosphatidylglycerophosphate. CDP-diacylglycerol + sn-Glycerol 3-phosphate <=> CMP + Phosphatidylglycerophosphate (R01801, EC 2.7.8.5). Catalysed by CDP-diacylglycerol---glycerol-3-phosphate 3-phosphatidyltransferase: pgsA (DSM112329_01070).
Cardiolipin <=> Phosphatidylglycerol. 2 Phosphatidylglycerol <=> Cardiolipin + Glycerol (R07390, EC 2.7.8.-). Catalysed by cardiolipin synthase A/B: ywiE (DSM112329_05248).
D-Glucose 6-phosphate <=> D-Glucose. ATP + D-Glucose <=> ADP + D-Glucose 6-phosphate (R00299, EC 2.7.1.2). Catalysed by glucokinase: nanK, glkA_1, glkA_2.
D-Glucose 6-phosphate <=> D-Fructose 6-phosphate (R00771, EC 5.3.1.9). Catalysed by glucose-6-phosphate isomerase: DSM112329_04042.
D-Glucose 6-phosphate <=> 1D-myo-Inositol 3-phosphate (R07324, EC 5.5.1.4). Catalysed by myo-inositol-1-phosphate synthase: DSM112329_00246.
D-Ornithine <=> 5-Amino-2-oxopentanoic acid. D-Ornithine + H2O + Oxygen <=> 5-Amino-2-oxopentanoic acid + Ammonia + Hydrogen peroxide (R02457, EC 1.4.3.3). Catalysed by D-amino-acid oxidase: aao.
Lactosylceramide <=> Glucosylceramide. Lactosylceramide + H2O <=> Glucosylceramide + D-Galactose (R03355, EC 3.2.1.23). Catalysed by beta-galactosidase: DSM112329_05241.
Glutathione <=> Cys-Gly. Glutathione + H2O <=> Cys-Gly + L-Glutamate (R00494, EC 3.4.19.13). Catalysed by gamma-glutamyltranspeptidase / glutathione hydrolase: ggt_1 (DSM112329_02281), ggt_2 (DSM112329_03998).
Cys-Gly <=> Glycine + L-Cysteine. Cys-Gly + H2O <=> L-Cysteine + Glycine (R00899, EC 3.4.11.1). Catalysed by leucyl aminopeptidase: pepA (DSM112329_03977).
Glutathione <=> (5-L-Glutamyl)-L-amino acid. Glutathione + L-Amino acid <=> Cys-Gly + (5-L-Glutamyl)-L-amino acid (R01262, EC 2.3.2.2). Catalysed by gamma-glutamyltranspeptidase / glutathione hydrolase: ggt_1, ggt_2.
R-S-Glutathione <=> R-S-Cysteinylglycine. R-S-Glutathione + H2O <=> R-S-Cysteinylglycine + L-Glutamate (R03916, EC 2.3.2.2). Catalysed by gamma-glutamyltranspeptidase / glutathione hydrolase: ggt_1, ggt_2.
R-S-Cysteinylglycine <=> S-Substituted L-cysteine. R-S-Cysteinylglycine + H2O <=> S-Substituted L-cysteine + Glycine (R04951, EC 3.4.11.1). Catalysed by leucyl aminopeptidase: pepA.
L-Asparagine <=> L-Aspartate. L-Asparagine + H2O <=> L-Aspartate + Ammonia (R00485, EC 3.5.1.1). Catalysed by L-asparaginase: ansA (DSM112329_00727).
L-Asparagine <=> L-Aspartate. ATP + L-Aspartate + L-Glutamine + H2O <=> AMP + Diphosphate + L-Asparagine + L-Glutamate (R00578, EC 6.3.5.4). Catalysed by asparagine synthase (glutamine-hydrolysing): DSM112329_00811.
ITP <=> IDP. ATP + IDP <=> ADP + ITP (R00722, EC 2.7.4.6). Catalysed by nucleoside-diphosphate kinase: ndk.
Ethanol <=> Acetaldehyde. Ethanol + NADP+ <=> Acetaldehyde + NADPH + H+ (R00746, EC 1.1.1.2). Catalysed by alcohol dehydrogenase (NADP+): adhC2 (DSM112329_05377).
Ethanol <=> Acetaldehyde. Ethanol + NAD+ <=> Acetaldehyde + NADH + H+ (R00754, EC 1.1.1.1). Catalysed by S-(hydroxymethyl)glutathione dehydrogenase / alcohol dehydrogenase: flhA_2.
ADP-ribose <=> D-Ribose 5-phosphate. ADP-ribose + H2O <=> AMP + D-Ribose 5-phosphate (R01054, EC 3.6.1.13, 3.6.1.-). Catalysed by ADP-ribose diphosphatase: act (DSM112329_03047).
D-Xylose <=> D-Xylulose (R01432, EC 5.3.1.5). Catalysed by xylose isomerase: xylA.
Cob(I)alamin <=> Cobamide coenzyme. ATP + Cob(I)alamin <=> Triphosphate + Cobamide coenzyme (R01492, EC 2.5.1.17). Catalysed by cob(I)alamin adenosyltransferase: cobO.
Deoxycytidine <=> dCMP. dCMP + H2O <=> Deoxycytidine + Orthophosphate (R01664, EC 3.1.3.5). Catalysed by 5'/3'-nucleotidase: surE.
Pyridoxal <=> Pyridoxamine. Pyridoxamine + H2O + Oxygen <=> Pyridoxal + Ammonia + Hydrogen peroxide (R01710, EC 1.4.3.5). Catalysed by pyridoxamine 5'-phosphate oxidase: pdxH.
Pyridoxal <=> Pyridoxine. Pyridoxine + Oxygen <=> Pyridoxal + Hydrogen peroxide (R01711, EC 1.4.3.5). Catalysed by pyridoxamine 5'-phosphate oxidase: pdxH.
O-Acetyl-L-homoserine <=> L-Homoserine. Acetyl-CoA + L-Homoserine <=> CoA + O-Acetyl-L-homoserine (R01776, EC 2.3.1.31). Catalysed by homoserine O-acetyltransferase/O-succinyltransferase: metXA.
O-Acetyl-L-homoserine <=> L-Homocysteine. O-Acetyl-L-homoserine + Thiosulfate + Thioredoxin + H+ <=> L-Homocysteine + Sulfite + Thioredoxin disulfide + Acetate (R02026). Catalysed by cystathionine gamma-synthase: metC.
Imidazole-4-acetaldehyde <=> Imidazole-4-acetate. Imidazole-4-acetaldehyde + NAD+ + H2O <=> Imidazole-4-acetate + NADH + H+ (R04065, EC 1.2.1.3). Catalysed by aldehyde dehydrogenase (NAD+): ald_2.
N-Methylhistamine <=> Methylimidazole acetaldehyde. N-Methylhistamine + H2O + Oxygen <=> Methylimidazole acetaldehyde + Ammonia + Hydrogen peroxide (R04674, EC 1.4.3.4). Catalysed by monoamine oxidase: DSM112329_00421.
Nicotinamide-beta-riboside <=> Nicotinamide. Nicotinamide-beta-riboside + Orthophosphate <=> Nicotinamide + alpha-D-Ribose 1-phosphate (R02294, EC 2.4.2.1). Catalysed by purine-nucleoside phosphorylase: xapA; purine-nucleoside phosphorylase: deoD.
Nicotinamide-beta-riboside <=> Nicotinamide D-ribonucleotide. Nicotinamide D-ribonucleotide + H2O <=> Nicotinamide-beta-riboside + Orthophosphate (R02323, EC 3.1.3.5). Catalysed by 5'/3'-nucleotidase: surE.
Nicotinamide D-ribonucleotide <=> NAD+. NAD+ + H2O <=> AMP + Nicotinamide D-ribonucleotide (R00103, EC 3.6.1.22). Catalysed by NAD+ diphosphatase: nudC.
Nicotinamide D-ribonucleotide <=> NAD+. ATP + Nicotinamide D-ribonucleotide <=> Diphosphate + NAD+ (R00137, EC 2.7.7.1, 2.7.7.18). Catalysed by nicotinate-nucleotide adenylyltransferase: nadD; HTH-type transcriptional regulator, transcriptional repressor of NAD biosynthesis genes: nadR.
Nicotinamide-beta-riboside <=> Nicotinamide D-ribonucleotide. ATP + Nicotinamide-beta-riboside <=> ADP + Nicotinamide D-ribonucleotide (R02324, EC 2.7.1.22). Catalysed by HTH-type transcriptional regulator, transcriptional repressor of NAD biosynthesis genes: nadR.
Propane-1-ol <=> Propanal. Propane-1-ol + NAD+ <=> Propanal + NADH + H+ (R02377, EC 1.1.1.202). Catalysed by 1,3-propanediol dehydrogenase: dhaT (DSM112329_03618).
Deoxyuridine <=> dUMP. dUMP + H2O <=> Deoxyuridine + Orthophosphate (R02102, EC 3.1.3.5). Catalysed by 5'/3'-nucleotidase: surE.
Deoxyuridine <=> Uracil. Deoxyuridine + Orthophosphate <=> Uracil + 2-Deoxy-D-ribose 1-phosphate (R02484, EC 2.4.2.4, 2.4.2.1). Catalysed by thymidine phosphorylase: deoA; purine-nucleoside phosphorylase: xapA; purine-nucleoside phosphorylase: deoD.
(R)-S-Lactoylglutathione <=> Methylglyoxal. (R)-S-Lactoylglutathione <=> Glutathione + Methylglyoxal (R02530, EC 4.4.1.5). Catalysed by lactoylglutathione lyase: gloA_1 (DSM112329_00396), gloA_2 (DSM112329_00519).
beta-D-Fructose 6-phosphate <=> alpha-D-Glucose 6-phosphate. alpha-D-Glucose 6-phosphate <=> beta-D-Fructose 6-phosphate (R02740, EC 5.3.1.9). Catalysed by glucose-6-phosphate isomerase: DSM112329_04042.
2-Deoxy-D-ribose 1-phosphate <=> 2-Deoxy-D-ribose 5-phosphate (R02749, EC 5.4.2.7). Catalysed by phosphopentomutase: deoB.
2-Deoxy-D-ribose 5-phosphate <=> D-Glyceraldehyde 3-phosphate. 2-Deoxy-D-ribose 5-phosphate <=> D-Glyceraldehyde 3-phosphate + Acetaldehyde (R01066, EC 4.1.2.4). Catalysed by deoxyribose-phosphate aldolase: deoC (DSM112329_01565).
3-Oxoacyl-[acyl-carrier protein] <=> (3R)-3-Hydroxyacyl-[acyl-carrier protein]. (3R)-3-Hydroxyacyl-[acyl-carrier protein] + NADP+ <=> 3-Oxoacyl-[acyl-carrier protein] + NADPH + H+ (R02767, EC 1.1.1.100). Catalysed by 3-oxoacyl-[acyl-carrier protein] reductase: DSM112329_01252.
UDP-N-acetylmuramoyl-L-alanine <=> UDP-N-acetylmuramoyl-L-alanyl-D-glutamate. ATP + UDP-N-acetylmuramoyl-L-alanine + D-Glutamate <=> ADP + Orthophosphate + UDP-N-acetylmuramoyl-L-alanyl-D-glutamate (R02783, EC 6.3.2.9). Catalysed by UDP-N-acetylmuramoylalanine--D-glutamate ligase: murD (DSM112329_02166).
UDP-N-acetylmuramoyl-L-alanyl-gamma-D-glutamyl-L-lysine <=> UDPMurNAc(oyl-L-Ala-D-gamma-Glu-L-Lys-D-Ala-D-Ala). ATP + UDP-N-acetylmuramoyl-L-alanyl-gamma-D-glutamyl-L-lysine + D-Alanyl-D-alanine <=> ADP + Orthophosphate + UDPMurNAc(oyl-L-Ala-D-gamma-Glu-L-Lys-D-Ala-D-Ala) (R04573, EC 6.3.2.10). Catalysed by UDP-N-acetylmuramoyl-tripeptide--D-alanyl-D-alanine ligase: murF.
UDPMurNAc(oyl-L-Ala-D-gamma-Glu-L-Lys-D-Ala-D-Ala) <=> MurAc(oyl-L-Ala-D-gamma-Glu-L-Lys-D-Ala-D-Ala)-diphospho-undecaprenol. UDPMurNAc(oyl-L-Ala-D-gamma-Glu-L-Lys-D-Ala-D-Ala) + di-trans,poly-cis-Undecaprenyl phosphate <=> UMP + MurAc(oyl-L-Ala-D-gamma-Glu-L-Lys-D-Ala-D-Ala)-diphospho-undecaprenol (R05629, EC 2.7.8.13). Catalysed by phospho-N-acetylmuramoyl-pentapeptide-transferase: mraY.
MurAc(oyl-L-Ala-D-gamma-Glu-L-Lys-D-Ala-D-Ala)-diphospho-undecaprenol <=> Undecaprenyl-diphospho-N-acetylmuramoyl-(N-acetylglucosamine)-L-alanyl-gamma-D-glutamyl-L-lysyl-D-alanyl-D-alanine. MurAc(oyl-L-Ala-D-gamma-Glu-L-Lys-D-Ala-D-Ala)-diphospho-undecaprenol + UDP-N-acetyl-alpha-D-glucosamine <=> Undecaprenyl-diphospho-N-acetylmuramoyl-(N-acetylglucosamine)-L-alanyl-gamma-D-glutamyl-L-lysyl-D-alanyl-D-alanine + UDP (R05662, EC 2.4.1.227). Catalysed by UDP-N-acetylglucosamine--N-acetylmuramyl-(pentapeptide) pyrophosphoryl-undecaprenol N-acetylglucosamine transferase: murG.
Undecaprenyl-diphospho-N-acetylmuramoyl-(N-acetylglucosamine)-L-alanyl-gamma-D-glutamyl-L-lysyl-D-alanyl-D-alanine <=> Undecaprenyl-diphospho-N-acetylmuramoyl-(N-acetylglucosamine)-L-alanyl-D-isoglutaminyl-L-lysyl-D-alanyl-D-alanine. ATP + Undecaprenyl-diphospho-N-acetylmuramoyl-(N-acetylglucosamine)-L-alanyl-gamma-D-glutamyl-L-lysyl-D-alanyl-D-alanine + Ammonia <=> ADP + Orthophosphate + Undecaprenyl-diphospho-N-acetylmuramoyl-(N-acetylglucosamine)-L-alanyl-D-isoglutaminyl-L-lysyl-D-alanyl-D-alanine (R05030, EC 6.3.5.13). Catalysed by lipid II isoglutaminyl synthase (glutamine-hydrolysing): gatD (DSM112329_02566); lipid II isoglutaminyl synthase (glutamine-hydrolysing): murT (DSM112329_02564).
5-Hydroxyindoleacetaldehyde <=> Serotonin. Serotonin + H2O + Oxygen <=> 5-Hydroxyindoleacetaldehyde + Ammonia + Hydrogen peroxide (R02908, EC 1.4.3.4). Catalysed by monoamine oxidase: DSM112329_00421.
Pantetheine <=> Pantetheine 4'-phosphate. ATP + Pantetheine <=> ADP + Pantetheine 4'-phosphate (R02971, EC 2.7.1.33). Catalysed by type III pantothenate kinase: coaX.
UDP-N-acetylmuramoyl-L-alanine <=> UDP-N-acetylmuramate. ATP + UDP-N-acetylmuramate + L-Alanine <=> ADP + Orthophosphate + UDP-N-acetylmuramoyl-L-alanine (R03193, EC 6.3.2.8). Catalysed by UDP-N-acetylmuramate--alanine ligase: murC (DSM112329_02169).
O-Acetyl-L-homoserine <=> L-Cystathionine. O-Acetyl-L-homoserine + L-Cysteine <=> L-Cystathionine + Acetate (R03217, EC 2.5.1.48). Catalysed by cystathionine gamma-synthase: metC.
4-Trimethylammoniobutanal <=> 4-Trimethylammoniobutanoate. 4-Trimethylammoniobutanal + NAD+ + H2O <=> 4-Trimethylammoniobutanoate + NADH + H+ (R03283, EC 1.2.1.3). Catalysed by aldehyde dehydrogenase (NAD+): ald_2.
2',3'-Cyclic AMP <=> 3'-AMP. 2',3'-Cyclic AMP + H2O <=> 3'-AMP (R03537, EC 3.1.4.16). Catalysed by 2',3'-cyclic-nucleotide 2'-phosphodiesterase: ymdB (DSM112329_05448).
3'-AMP <=> Adenosine. 3'-AMP + H2O <=> Adenosine + Orthophosphate (R01562, EC 3.1.3.6). Catalysed by 5'/3'-nucleotidase: surE.
2',3'-Cyclic UMP <=> 3'-UMP. 2',3'-Cyclic UMP + H2O <=> 3'-UMP (R03538, EC 3.1.4.16). Catalysed by 2',3'-cyclic-nucleotide 2'-phosphodiesterase: ymdB.
3'-UMP <=> Uridine. 3'-UMP + H2O <=> Uridine + Orthophosphate (R01877, EC 3.1.3.6). Catalysed by 5'/3'-nucleotidase: surE.
Carbamate <=> Carbamoyl phosphate. ATP + Carbamate <=> ADP + Carbamoyl phosphate (R01395, EC 6.3.5.5). Catalysed by carbamoyl-phosphate synthase small subunit: carA.
D-Allose 6-phosphate <=> D-Allulose 6-phosphate (R09030, EC 5.3.1.6). Catalysed by ribose 5-phosphate isomerase B: rpiB_1, lacB, rpiB_2.
L-Selenocysteine <=> L-Alanine + Hydrogen selenide. L-Selenocysteine + Reduced acceptor <=> Hydrogen selenide + L-Alanine + Acceptor (R03599, EC 4.4.1.16). Catalysed by cysteine desulfurase / selenocysteine lyase: sufS_1 (DSM112329_02306), sufS_2 (DSM112329_04102).
Aminoacetone <=> Methylglyoxal. Aminoacetone + H2O + Oxygen <=> Methylglyoxal + Ammonia + Hydrogen peroxide (R02529, EC 1.4.3.4). Catalysed by monoamine oxidase: DSM112329_00421.
Phylloquinone <=> Phylloquinol. Phylloquinone + NADH + H+ <=> Phylloquinol + NAD+ (R03816, EC 1.6.5.2). Catalysed by NAD(P)H dehydrogenase (quinone): kefF.
Glutaminyl-tRNA <=> L-Glutamyl-tRNA(Gln). Glutaminyl-tRNA + L-Glutamate + Orthophosphate + ADP <=> L-Glutamyl-tRNA(Gln) + L-Glutamine + ATP + H2O (R03905, EC 6.3.5.7). Catalysed by aspartyl-tRNA(Asn)/glutamyl-tRNA(Gln) amidotransferase subunit A: cnbH (DSM112329_01186), gatA_1 (DSM112329_02345), gatA_2 (DSM112329_02992); aspartyl-tRNA(Asn)/glutamyl-tRNA(Gln) amidotransferase subunit B: gatB (DSM112329_02346); aspartyl-tRNA(Asn)/glutamyl-tRNA(Gln) amidotransferase subunit C: gatC (DSM112329_02344).
2',3'-Cyclic CMP <=> 3'-CMP. 2',3'-Cyclic CMP + H2O <=> 3'-CMP (R03929, EC 3.1.4.16). Catalysed by 2',3'-cyclic-nucleotide 2'-phosphodiesterase: ymdB.
3'-CMP <=> Cytidine. 3'-CMP + H2O <=> Cytidine + Orthophosphate (R02370, EC 3.1.3.6). Catalysed by 5'/3'-nucleotidase: surE.
3-Hydroxyisovaleryl-CoA <=> 3-Methylcrotonyl-CoA. 3-Hydroxyisovaleryl-CoA <=> 3-Methylcrotonyl-CoA + H2O (R04137, EC 4.2.1.17). Catalysed by 3-hydroxyacyl-CoA dehydrogenase / enoyl-CoA hydratase / 3-hydroxybutyryl-CoA epimerase: fadJ_1.
(2S,3S)-3-Hydroxy-2-methylbutanoyl-CoA <=> 2-Methylacetoacetyl-CoA. (2S,3S)-3-Hydroxy-2-methylbutanoyl-CoA + NAD+ <=> 2-Methylacetoacetyl-CoA + NADH + H+ (R04203, EC 1.1.1.35). Catalysed by 3-hydroxyacyl-CoA dehydrogenase / enoyl-CoA hydratase / 3-hydroxybutyryl-CoA epimerase: fadJ_1.
(2S,3S)-3-Hydroxy-2-methylbutanoyl-CoA <=> 2-Methylbut-2-enoyl-CoA. (2S,3S)-3-Hydroxy-2-methylbutanoyl-CoA <=> 2-Methylbut-2-enoyl-CoA + H2O (R04204, EC 4.2.1.17). Catalysed by 3-hydroxyacyl-CoA dehydrogenase / enoyl-CoA hydratase / 3-hydroxybutyryl-CoA epimerase: fadJ_1.
2-Methylbut-2-enoyl-CoA <=> (S)-2-Methylbutanoyl-CoA. (S)-2-Methylbutanoyl-CoA + Acceptor <=> 2-Methylbut-2-enoyl-CoA + Reduced acceptor (R03172, EC 1.3.8.1, 1.3.8.5). Catalysed by butyryl-CoA dehydrogenase: acdA_2, acdA_3, acdA_6; short-chain 2-methylacyl-CoA dehydrogenase: mmgC_3.
4-Hydroxyphenylethanol <=> 4-Hydroxyphenylacetaldehyde. 4-Hydroxyphenylethanol + NAD+ <=> 4-Hydroxyphenylacetaldehyde + NADH + H+ (R04304, EC 1.1.1.90). Catalysed by aryl-alcohol dehydrogenase: xylB_1.
3-(3-Hydroxyphenyl)propanoic acid <=> 3-(2,3-Dihydroxyphenyl)propanoate. 3-(3-Hydroxyphenyl)propanoic acid + Oxygen + NADH + H+ <=> 3-(2,3-Dihydroxyphenyl)propanoate + H2O + NAD+ (R06786, EC 1.14.13.127). Catalysed by 3-(3-hydroxy-phenyl)propionate hydroxylase: mhpA.
Phenylpropanoate <=> cis-3-(Carboxy-ethyl)-3,5-cyclo-hexadiene-1,2-diol. Phenylpropanoate + Oxygen + NADH + H+ <=> cis-3-(Carboxy-ethyl)-3,5-cyclo-hexadiene-1,2-diol + NAD+ (R06782, EC 1.14.12.19). Catalysed by 3-phenylpropionate/trans-cinnamate dioxygenase ferredoxin reductase component: ddmA1; 3-phenylpropionate/trans-cinnamate dioxygenase subunit alpha: hcaE; 3-phenylpropionate/trans-cinnamate dioxygenase ferredoxin component: hcaC_1, hcaC_2.
5-Hydroxyindoleacetaldehyde <=> 5-Hydroxyindoleacetate. 5-Hydroxyindoleacetaldehyde + NAD+ + H2O <=> 5-Hydroxyindoleacetate + H+ + NADH (R04903, EC 1.2.1.3). Catalysed by aldehyde dehydrogenase (NAD+): ald_2.
5-Hydroxykynurenamine <=> 4,6-Dihydroxyquinoline. 5-Hydroxykynurenamine + H2O + Oxygen <=> 4,6-Dihydroxyquinoline + Ammonia + Hydrogen peroxide + H2O (R04908, EC 1.4.3.4). Catalysed by monoamine oxidase: DSM112329_00421.
L-Selenocysteine <=> L-Selenocystathionine. O-Phosphorylhomoserine + L-Selenocysteine <=> L-Selenocystathionine + Orthophosphate (R04944, EC 2.5.1.48). Catalysed by cystathionine gamma-synthase: metC.
Selenohomocysteine <=> L-Selenomethionine. Selenohomocysteine + 5-Methyltetrahydropteroyltri-L-glutamate <=> L-Selenomethionine + Tetrahydropteroyltri-L-glutamate (R09365, EC 2.1.1.13). Catalysed by 5-methyltetrahydrofolate--homocysteine methyltransferase: metH.
L-Selenomethionine <=> Selenomethionyl-tRNA(Met). ATP + L-Selenomethionine + tRNA(Met) <=> AMP + Diphosphate + Selenomethionyl-tRNA(Met) (R04773, EC 6.1.1.10). Catalysed by methionyl-tRNA synthetase: metG (DSM112329_04357).
L-Selenocysteine <=> L-Selenocystathionine. O-Succinyl-L-homoserine + L-Selenocysteine <=> L-Selenocystathionine + Succinate (R04946, EC 2.5.1.48). Catalysed by cystathionine gamma-synthase: metC.
D-Urobilinogen <=> Bilirubin beta-diglucuronide. Bilirubin beta-diglucuronide + 2 H2O + 3 Reduced acceptor <=> D-Urobilinogen + 2 D-Glucuronate + 3 Acceptor (R04979, EC 3.2.1.31). Catalysed by beta-glucuronidase: uidA.
2',3'-Cyclic GMP <=> Guanosine 3'-phosphate. 2',3'-Cyclic GMP + H2O <=> Guanosine 3'-phosphate (R05135, EC 3.1.4.16). Catalysed by 2',3'-cyclic-nucleotide 2'-phosphodiesterase: ymdB.
Guanosine 3'-phosphate <=> Guanosine. Guanosine 3'-phosphate + H2O <=> Guanosine + Orthophosphate (R02148, EC 3.1.3.6). Catalysed by 5'/3'-nucleotidase: surE.
trans-3-Chloroacrylic acid <=> trans-3-Chloroallyl aldehyde. trans-3-Chloroallyl aldehyde + H2O <=> trans-3-Chloroacrylic acid + 2 H+ (R05237, EC 1.2.1.3). Catalysed by aldehyde dehydrogenase (NAD+): ald_2.
trans-3-Chloroallyl aldehyde <=> trans-3-Chloro-2-propene-1-ol. trans-3-Chloro-2-propene-1-ol + NAD+ <=> trans-3-Chloroallyl aldehyde + NADH + H+ (R05233, EC 1.1.1.1). Catalysed by S-(hydroxymethyl)glutathione dehydrogenase / alcohol dehydrogenase: flhA_2.
trans-3-Chloro-2-propene-1-ol <=> trans-1,3-Dichloropropene. trans-1,3-Dichloropropene + H2O <=> trans-3-Chloro-2-propene-1-ol + Hydrochloric acid (R05367, EC 3.8.1.5). Catalysed by haloalkane dehalogenase: dhmA_2 (DSM112329_02095), dhmA_3 (DSM112329_02297).
cis-3-Chloroacrylic acid <=> cis-3-Chloroallyl aldehyde. cis-3-Chloroallyl aldehyde + H2O <=> cis-3-Chloroacrylic acid + 2 H+ (R05238, EC 1.2.1.3). Catalysed by aldehyde dehydrogenase (NAD+): ald_2.
cis-3-Chloroallyl aldehyde <=> cis-3-Chloro-2-propene-1-ol. cis-3-Chloro-2-propene-1-ol + NAD+ <=> cis-3-Chloroallyl aldehyde + NADH + H+ (R05234, EC 1.1.1.1). Catalysed by S-(hydroxymethyl)glutathione dehydrogenase / alcohol dehydrogenase: flhA_2.
cis-3-Chloro-2-propene-1-ol <=> cis-1,3-Dichloropropene. cis-1,3-Dichloropropene + H2O <=> cis-3-Chloro-2-propene-1-ol + Hydrochloric acid (R05368, EC 3.8.1.5). Catalysed by haloalkane dehalogenase: dhmA_2, dhmA_3.
Chloroacetic acid <=> Chloroacetaldehyde. Chloroacetaldehyde + NAD+ + H2O <=> Chloroacetic acid + NADH + H+ (R05286, EC 1.2.1.3). Catalysed by aldehyde dehydrogenase (NAD+): ald_2.
2-Chloroethanol <=> 1,2-Dichloroethane. 1,2-Dichloroethane + H2O <=> 2-Chloroethanol + Hydrochloric acid (R05284, EC 3.8.1.5). Catalysed by haloalkane dehalogenase: dhmA_2, dhmA_3.
4-Chlorocatechol <=> 5-Chloro-2-hydroxymuconic semialdehyde. 4-Chlorocatechol + Oxygen <=> 5-Chloro-2-hydroxymuconic semialdehyde (R05406, EC 1.13.11.2). Catalysed by catechol 2,3-dioxygenase: bphC_1; catechol 2,3-dioxygenase: catE_1, catE_2.
Cobalt-precorrin 3 <=> Cobalt-precorrin 4. Cobalt-precorrin 3 + S-Adenosyl-L-methionine <=> Cobalt-precorrin 4 + S-Adenosyl-L-homocysteine (R05809, EC 2.1.1.131). Catalysed by precorrin-2 C20-methyltransferase / precorrin-3B C17-methyltransferase: cobIJ.
(+)-cis-3,4-Dihydrophenanthrene-3,4-diol <=> Phenanthrene-3,4-diol. (+)-cis-3,4-Dihydrophenanthrene-3,4-diol + NAD+ <=> Phenanthrene-3,4-diol + NADH + H+ (R04151, EC 1.3.1.49). Catalysed by cis-3,4-dihydrophenanthrene-3,4-diol dehydrogenase: bphB (DSM112329_04271).
L-Allothreonine <=> Glycine. L-Allothreonine <=> Glycine + Acetaldehyde (R06171, EC 4.1.2.48). Catalysed by threonine aldolase: ltaE.
4'-Hydroxyacetophenone <=> 4-Hydroxyphenyl acetate. 4'-Hydroxyacetophenone + NADPH + H+ + Oxygen <=> 4-Hydroxyphenyl acetate + NADP+ + H2O (R06892, EC 1.14.13.84). Catalysed by 4-hydroxyacetophenone monooxygenase: hapE_1 (DSM112329_03344), hapE_2 (DSM112329_03681), hapE_3 (DSM112329_04243), hapE_4 (DSM112329_05423).
Propane <=> Propan-2-ol. Propane + NADH + H+ + Oxygen <=> Propan-2-ol + NAD+ + H2O (R10702, EC 1.14.13.227). Catalysed by propane 2-monooxygenase large subunit: prmA_1 (DSM112329_00764), prmA_3 (DSM112329_04049); propane 2-monooxygenase small subunit: prmC_1 (DSM112329_00766), prmC_2 (DSM112329_00878); propane monooxygenase reductase component: mimB_1 (DSM112329_00765), mimB_2 (DSM112329_04050); propane monooxygenase coupling protein: prmD_1 (DSM112329_00767), prmD_2 (DSM112329_04047).
(S)-2-Aminobutanoate <=> 2-Oxobutanoate. (S)-2-Aminobutanoate + 2-Oxoglutarate <=> 2-Oxobutanoate + L-Glutamate (R10991, EC 2.6.1.42). Catalysed by branched-chain amino acid aminotransferase: ilvE_1, ilvE_2.
Acyl-[acyl-carrier protein] <=> Acyl phosphate. Acyl-[acyl-carrier protein] + Orthophosphate <=> Acyl phosphate + Acyl-carrier protein (R12240, EC 2.3.1.274). Catalysed by phosphate acyltransferase: plsX (DSM112329_02243).
Triuret <=> 1-Carboxybiuret. Triuret + H2O <=> 1-Carboxybiuret + Ammonia (R13636, EC 3.5.2.-). Catalysed by triuret hydrolase: rutB_2 (DSM112329_01926).
Acyl-[acyl-carrier protein] + Malonyl-[acyl-carrier protein] <=> 3-Oxoacyl-[acyl-carrier protein] + CO2 + Acyl-carrier protein (R02768, EC 2.3.1.179). Catalysed by 3-oxoacyl-[acyl-carrier-protein] synthase II: fabF.
1,3,4,6-Tetrachloro-1,4-cyclohexadiene + H2O <=> 2,4,5-Trichloro-2,5-cyclohexadiene-1-ol + Hydrochloric acid (R05369, EC 3.8.1.5). Catalysed by haloalkane dehalogenase: dhmA_2, dhmA_3.
2,4,5-Trichloro-2,5-cyclohexadiene-1-ol + H2O <=> 2,5-Dichloro-2,5-cyclohexadiene-1,4-diol + Hydrochloric acid (R05370, EC 3.8.1.5). Catalysed by haloalkane dehalogenase: dhmA_2, dhmA_3.

Other genes on the map:
atpB (DSM112329_01595): F-type H+-transporting ATPase subunit a [K02108]
atpF (DSM112329_01597): F-type H+-transporting ATPase subunit b [K02109]
atpH_1 (DSM112329_01596): F-type H+-transporting ATPase subunit c [K02110]
atpA (DSM112329_01599): F-type H+/Na+-transporting ATPase subunit alpha [K02111; EC 7.1.2.2, 7.2.2.1]
atpD (DSM112329_01601): F-type H+/Na+-transporting ATPase subunit beta [K02112; EC 7.1.2.2, 7.2.2.1]
atpH_2 (DSM112329_01598): F-type H+-transporting ATPase subunit delta [K02113]
atpC (DSM112329_01602): F-type H+-transporting ATPase subunit epsilon [K02114]
atpG (DSM112329_01600): F-type H+-transporting ATPase subunit gamma [K02115]
ctaD_1 (DSM112329_03448): cytochrome c oxidase subunit I [K02274; EC 7.1.1.9]
ctaD_2 (DSM112329_03456): cytochrome c oxidase subunit I [K02274; EC 7.1.1.9]
ctaC_1 (DSM112329_03447): cytochrome c oxidase subunit II [K02275; EC 7.1.1.9]
ctaC_2 (DSM112329_03455): cytochrome c oxidase subunit II [K02275; EC 7.1.1.9]
ctaE_3 (DSM112329_03458): cytochrome c oxidase subunit III [K02276; EC 7.1.1.9]
penA (DSM112329_02157): cell division protein FtsI (penicillin-binding protein 3) [K03587; EC 3.4.16.4]
petC_2 (DSM112329_05439): quinol---cytochrome c reductase iron-sulfur subunit, bacillus type [K03886; EC 7.1.1.8]
petB (DSM112329_05438): quinol---cytochrome c reductase cytochrome b subunit, bacillus type [K03887; EC 7.1.1.8]
petD (DSM112329_05437): quinol---cytochrome c reductase cytochrome c subunit, bacillus type [K03888; EC 7.1.1.8]
pbpA (DSM112329_00017): penicillin-binding protein A [K05364]
mrdA_2 (DSM112329_02960): penicillin-binding protein 2 [K05515; EC 3.4.16.4]
mrdA_3 (DSM112329_03273): penicillin-binding protein 2 [K05515; EC 3.4.16.4]
bacF (DSM112329_05231): L-glutamine---4-(methylsulfanyl)-2-oxobutanoate aminotransferase [K08969; EC 2.6.1.117]
desA3_1 (DSM112329_00699): NADPH-dependent stearoyl-CoA 9-desaturase [K22769; EC 1.14.19.-]
desA3_2 (DSM112329_00704): NADPH-dependent stearoyl-CoA 9-desaturase [K22769; EC 1.14.19.-]
desA3_3 (DSM112329_04442): NADPH-dependent stearoyl-CoA 9-desaturase [K22769; EC 1.14.19.-]
DSM112329_02200: NADPH oxidoreductase [K22770]

Modules complete in this genome:
Lysine biosynthesis, DAP aminotransferase pathway, aspartate => lysine (M00527)
Valine/isoleucine biosynthesis, pyruvate => valine / 2-oxobutanoate => isoleucine (M00019)
Serine biosynthesis, glycerate-3P => serine (M00020)
Cysteine biosynthesis, serine => cysteine (M00021)
Shikimate pathway, phosphoenolpyruvate + erythrose-4P => chorismate (M00022)
Riboflavin biosynthesis, plants and bacteria, GTP => riboflavin/FMN/FAD (M00125)
C10-C20 isoprenoid biosynthesis, bacteria (M00364)
Ornithine biosynthesis, glutamate => ornithine (M00028)
Adenine ribonucleotide biosynthesis, IMP => ADP,ATP (M00049)
Pyrimidine ribonucleotide biosynthesis, UMP => UDP/UTP,CDP/CTP (M00052)
beta-Oxidation, acyl-CoA synthesis (M00086)
NADH:quinone oxidoreductase, prokaryotes (M00144)
Citrate cycle, first carbon oxidation, oxaloacetate => 2-oxoglutarate (M00010)
Citrate cycle, second carbon oxidation, 2-oxoglutarate => oxaloacetate (M00011)
Glycolysis, core module involving three-carbon compounds (M00002)
Gluconeogenesis, oxaloacetate => fructose-6P (M00003)
PRPP biosynthesis, ribose-5P => PRPP (M00005)
Glycolysis (Embden-Meyerhof pathway), glucose => pyruvate (M00001)
NAD biosynthesis, aspartate => quinolinate => NAD (M00115)
Menaquinone biosynthesis, chorismate (+ polyprenyl-PP) => menaquinol (M00116)
Pantothenate biosynthesis, valine/L-aspartate => pantothenate (M00119)
Proline biosynthesis, glutamate => proline (M00015)
Lysine biosynthesis, succinyl-DAP pathway, aspartate => lysine (M00016)
Coenzyme A biosynthesis, pantothenate => CoA (M00120)
C5 isoprenoid biosynthesis, non-mevalonate pathway (M00096)
Lycopene biosynthesis, geranylgeranyl-PP => lycopene (M00097)
Cytochrome bc1 complex respiratory unit (M00151)
Cytochrome c oxidase, prokaryotes (M00155)
Assimilatory nitrate reduction, nitrate => ammonia (M00531)
Isoleucine biosynthesis, threonine => 2-oxobutanoate => isoleucine (M00570)
F-type ATPase, prokaryotes and chloroplasts (M00157)
Leucine biosynthesis, 2-oxoisovalerate => 2-oxoisocaproate (M00432)
Fatty acid biosynthesis, elongation (M00083)
CAM (Crassulacean acid metabolism), dark (M00168)
beta-Oxidation (M00087)
Arginine biosynthesis, ornithine => arginine (M00844)
dTDP-L-Rha biosynthesis, Glc-1P => dTDP-L-Rha (M00793)
Lipoic acid biosynthesis, plants and bacteria, octanoyl-ACP => dihydrolipoyl-E2/H (M00881)
UDP-GlcNAc biosynthesis, prokaryotes, Fru-6P => UDP-GlcNAc (M00909)
Pyridoxal phosphate biosynthesis, R5P + glyceraldehyde-3P + glutamine => pyridoxal-P (M00916)
UDP-MurNAc biosynthesis, Fru-6P => UDP-MurNAc (M00995)
GDP-Man biosynthesis, Fru-6P => GDP-Man (M01000)
